Organism: Rattus norvegicus
Category: Metabolic

Description:
A triglyceride (TG, triacylglycerol, TAG, or triacylglyceride) is an ester derived from glycerol and three fatty acids. Triglycerides are the main constituents of body fat in humans and other animals, as well as vegetable fat. They are also present in the blood to enable the bidirectional transference of adipose fat and blood glucose from the liver, and are a major component of human skin oils (Wikipedia). De novo biosynthesis of triglycerides is also known as the phosphatidic acid pathway, and it is mainly associated with the liver and adipose tissue. All membrane-localized enzymes are coloured dark green in the image. First, dihydroxyacetone phosphate (or glycerone phosphate) from glycolysis is used by the cytosolic enzyme glycerol-3-phosphate dehydrogenase [NAD(+)] to synthesize sn-glycerol 3-phosphate. Second, the mitochondrial outer membrane enzyme glycerol-3-phosphate acyltransferase esterifies an acyl-group to the sn-1 position of sn-glycerol 3-phosphate to form 1-acyl-sn-glycerol 3-phosphate (lysophosphatidic acid or LPA). The next three steps are localized to the endoplasmic reticulum membrane. The enzyme 1-acyl-sn-glycerol-3-phosphate acyltransferase converts LPA into phosphatidic acid (1,2-diacyl-sn-glycerol 3-phosphate) by esterifying an acyl-group to the sn-2 position of the glycerol backbone. Next, magnesium-dependent phosphatidate phosphatase catalyzes the conversion of phosphatidic acid into diacylglycerol. Last, the enzyme diacylglycerol O-acyltransferase synthesizes triacylglycerol from diacylglycerol and a fatty acyl-CoA.

Proteins:
Glycerol-3-phosphate dehydrogenase [NAD(+)] (Gpd1l, D3ZAP9); Glycerol-3-phosphate acyltransferase 2, mitochondrial (Gpat2, D3ZI76); 1-acylglycerol-3-phosphate O-acyltransferase 1; Lipin 2; Diacylglycerol O-acyltransferase 1 (Dgat1, Q9ERM3)

Metabolites:
Coenzyme A; DG(18:1(11Z)/18:2(9Z,12Z)/0:0); Dihydroxyacetone phosphate; Glycerol 3-phosphate; Hydrogen Ion; LPA(18:1(11Z)/0:0); Linoleoyl-CoA; NAD; NADH; PA(18:1(11Z)/18:2(9Z,12Z)); Phosphate; TG(18:1(11Z)/18:2(9Z,12Z)/18:2(9Z,12Z)); Water; cis-Vaccenoyl-CoA

Steps:
1. NADH + Dihydroxyacetone phosphate + Hydrogen Ion => NAD + Glycerol 3-phosphate; catalyst: Glycerol-3-phosphate dehydrogenase [NAD(+)], cytoplasmic (Gpd1l)
2. Glycerol 3-phosphate + cis-Vaccenoyl-CoA => Coenzyme A + LPA(18:1(11Z)/0:0); catalyst: Glycerol-3-phosphate acyltransferase 2, mitochondrial (Gpat2)
3. Transport: LPA(18:1(11Z)/0:0) [Mitochondrial Outer Membrane] => LPA(18:1(11Z)/0:0) [Endoplasmic Reticulum Membrane]
4. Linoleoyl-CoA + LPA(18:1(11Z)/0:0) => Coenzyme A + PA(18:1(11Z)/18:2(9Z,12Z)); catalyst: 1-acylglycerol-3-phosphate O-acyltransferase 1
5. Water + PA(18:1(11Z)/18:2(9Z,12Z)) => DG(18:1(11Z)/18:2(9Z,12Z)/0:0) + Phosphate; catalyst: Lipin 2
6. Linoleoyl-CoA + DG(18:1(11Z)/18:2(9Z,12Z)/0:0) => Coenzyme A + TG(18:1(11Z)/18:2(9Z,12Z)/18:2(9Z,12Z)); catalyst: Diacylglycerol O-acyltransferase (Dgat1)

Linked pathways:
Glycolysis via Dihydroxyacetone phosphate

Pathway: De Novo Triacylglycerol Biosynthesis TG(18:1(11Z)/18:2(9Z,12Z)/18:2(9Z,12Z)) (SMP0090163, PW091183)